Carbon fixation pathways in prokaryotes in Mycoplasma gallisepticum NC06_2006.080-5-2P
Subsystem of Path2Models BMID000000142635, a genome-scale metabolic model of Mycoplasma gallisepticum NC06_2006.080-5-2P. It holds 7 reactions and 8 genes.
The model assigns no subsystems; reactions are grouped by the KEGG pathway of their KEGG reaction, so a group may be only a fragment of its pathway. Arrows are two-way because the pipeline did not curate directions.

1. acetyl-CoA:phosphate acetyltransferase (MNXR4502_i), EC 2.3.1.8
   CoA + acetyl phosphate(2-) ⇌ acetyl-CoA(4-) + phosphate  (intracellular)
   Genes: HFMG06NCA_4771

2. pyruvate:ferredoxin 2-oxidoreductase (CoA-acetylating) (MNXR56605_i), EC 1.2.7.-, 1.2.7.1
   H(+) + CO(2) + reduced ferredoxin + acetyl-CoA(4-) ⇌ CoA + oxidized ferredoxin + pyruvate  (intracellular)
   Genes: HFMG06NCA_3590 or HFMG06NCA_3594 or HFMG06NCA_3600 or HFMG06NCA_3606

3. 2-oxoglutarate:ferredoxin oxidoreductase (decarboxylating) (MNXR3972_i), EC 1.2.7.3
   2 H(+) + CO(2) + 2 reduced ferredoxin + succinyl-CoA(5-) ⇌ CoA + 2 oxidized ferredoxin + 2-oxoglutarate  (intracellular)
   Genes: HFMG06NCA_3590

4. ATP:pyruvate,water phosphotransferase (MNXR4414_i), EC 2.7.9.2
   H2O + pyruvate + ATP ⇌ 2 H(+) + AMP + phosphoenolpyruvate + phosphate  (intracellular)
   Genes: HFMG06NCA_3574

5. ATP:acetate phosphotransferase (MNXR390_i), EC 2.7.2.1, 2.7.2.15
   acetyl phosphate(2-) + ADP ⇌ acetate + ATP  (intracellular)
   Genes: HFMG06NCA_3618

6. 5,10-methylenetetrahydrofolate:NADP+ oxidoreductase (MNXR3642_i), EC 1.5.1.5
   (6R)-5,10-methylenetetrahydrofolate + NADP(+) ⇌ (6R)-5,10-methenyltetrahydrofolate + NADPH  (intracellular)
   Genes: HFMG06NCA_5364

7. 5,10-Methenyltetrahydrofolate 5-hydrolase (decyclizing) (MNXR3641_i), EC 3.5.4.9, 6.3.4.3
   H2O + (6R)-5,10-methenyltetrahydrofolate ⇌ H(+) + 10-formyltetrahydrofolate(2-)  (intracellular)
   Genes: HFMG06NCA_5364